One subsystem of AGORA2 Escherichia coli KTE204, a genome-scale metabolic model of Escherichia coli KTE204, version 2.01: 31 reactions and 44 genes.

1. 5-dehydro-D-gluconate reductase, EC 1.1.1.69
   5-Dehydro-D-gluconate + H+ + NADPH <=> D-gluconate + NADP+  (cytosol)
   Genes: A15I_RS01870 or WP_000998695.1
   MetaNetX MNXR7181

2. Gluconate dehydratase, EC 4.2.1.39
   D-gluconate => 2-Dehydro-3-deoxy-D-gluconate + H2O  (cytosol)
   Genes: WP_001273738.1
   MetaNetX MNXR7637

3. gluconokinase, EC 2.7.1.12
   ATP + D-gluconate => 6-Phospho-D-gluconate + ADP + H+  (cytosol)
   Genes: (A15I_RS01860 or WP_000108330.1 or A15I_RS06410) or (WP_000108330.1 or A15I_RS01860 or A15I_RS06410)
   Rhea 19436; KEGG R01737; MetaNetX MNXR100390

4. 6-phosphogluconate dehydratase, EC 4.2.1.12
   6-Phospho-D-gluconate => 2-Dehydro-3-deoxy-D-gluconate 6-phosphate + H2O  (cytosol)
   Genes: 1181750.3.1815_2.peg
   MetaNetX MNXR1874

5. 2-dehydro-3-deoxy-phosphogluconate aldolase, EC 4.1.2.14
   2-Dehydro-3-deoxy-D-gluconate 6-phosphate => Glyceraldehyde 3-phosphate + Pyruvate  (cytosol)

6. 2-Deoxy-D-ribose-5-phosphate acetaldehyde-lyase, EC 4.1.2.4
   2-deoxy-D-ribose 5-phosphate(2-) <=> Acetaldehyde + Glyceraldehyde 3-phosphate  (cytosol)
   Genes: A15I_RS01125 or WP_000776031.1
   MetaNetX MNXR50871

7. Transaldolase, EC 2.2.1.2
   Glyceraldehyde 3-phosphate + Sedoheptulose 7-phosphate <=> D-Erythrose 4-phosphate + D-Fructose 6-phosphate  (cytosol)
   Genes: 1181750.3.2376_41.peg or 1181750.3.4877_41.peg
   KEGG R01827; MetaNetX MNXR104715

8. Sedoheptulose 1,7-bisphosphate D-glyceraldehyde-3-phosphate-lyase, EC 4.1.2.13
   Sedoheptulose 1,7-bisphosphate <=> Dihydroxyacetone phosphate + D-Erythrose 4-phosphate  (cytosol)
   Genes: A15I_RS10375 or A15I_RS14390 or WP_000440775.1
   MetaNetX MNXR2186

9. Transketolase, EC 2.2.1.1
   D-Erythrose 4-phosphate + D-xylulose 5-phosphate(2-) <=> D-Fructose 6-phosphate + Glyceraldehyde 3-phosphate  (cytosol)
   Genes: 1181750.3.2377_42.peg or 1181750.3.2881_42.peg
   KEGG R01830; MetaNetX MNXR104869

10. D-xylulose-5-phosphate:thiamin diphosphate glycolaldehydetransferase
   H+ + Thiamine diphosphate + D-xylulose 5-phosphate(2-) <=> alpha,beta-Dihydroxyethyl-ThDP + Glyceraldehyde 3-phosphate  (cytosol)
   Genes: WP_000006832.1

11. Transketolase, EC 2.2.1.1
   alpha-D-Ribose 5-phosphate + D-xylulose 5-phosphate(2-) <=> Glyceraldehyde 3-phosphate + Sedoheptulose 7-phosphate  (cytosol)
   Genes: 1181750.3.2377_42.peg or 1181750.3.2881_42.peg
   MetaNetX MNXR104868

12. ATPSedoheptulose 7-phosphate 1-phosphotransferase, EC 2.7.1.11
   ATP + Sedoheptulose 7-phosphate => ADP + H+ + Sedoheptulose 1,7-bisphosphate  (cytosol)
   Genes: A15I_RS03585
   MetaNetX MNXR4174

13. Phosphogluconate Dehydrogenase, EC 1.1.1.351, 1.1.1.44
   6-Phospho-D-gluconate + NADP+ => CO2 + NADPH + D-ribulose 5-phosphate(2-)  (cytosol)
   Genes: 1181750.3.1963_18.peg
   Rhea 10119; KEGG R01528; MetaNetX MNXR100389

14. Ribulose 5-Phosphate 3-Epimerase, EC 5.1.3.1
   D-ribulose 5-phosphate(2-) <=> D-xylulose 5-phosphate(2-)  (cytosol)
   Genes: A15I_RS06685 or WP_000816280.1
   KEGG R01529; MetaNetX MNXR104083

15. Ribose-5-Phosphate Isomerase, EC 5.3.1.6
   alpha-D-Ribose 5-phosphate <=> D-ribulose 5-phosphate(2-)  (cytosol)
   Genes: 1181750.3.4487_40.peg
   MetaNetX MNXR104084

16. Deoxyribokinase, EC 2.7.1.15
   ATP + 2-deoxy-D-ribose => 2-deoxy-D-ribose 5-phosphate(2-) + ADP + H+  (cytosol)
   Genes: WP_001309865.1 or WP_001538124.1 or WP_000621642.1 or A15I_RS04570
   Rhea 30874; KEGG R02750; MetaNetX MNXR97781

17. 2-Deoxy-D-Ribose 1-Phosphate 1, 5-Phosphomutase Ec:5.4.2.7
   2-Deoxy-D-ribose 1-phosphate <=> 2-deoxy-D-ribose 5-phosphate(2-)  (cytosol)
   Genes: (WP_000090575.1 or A15I_RS01115 or WP_000816471.1) or A15I_RS02450
   MetaNetX MNXR4396

18. glucose 6-phosphate dehydrogenase
   D-Glucose 6-phosphate + NADP+ => 6-phospho-D-glucono-1,5-lactone + H+ + NADPH  (cytosol)
   Genes: WP_000301727.1 or A15I_RS15415

19. 6-Phosphogluconolactonase, EC 3.1.1.31
   6-phospho-D-glucono-1,5-lactone + H2O => 6-Phospho-D-gluconate + H+  (cytosol)
   Genes: 1181750.3.660_32.peg
   Rhea 12559; KEGG R02035; MetaNetX MNXR102539

20. Glucose dehydrogenase (ubiquinone-8 as acceptor), periplasmatic
   D-glucose [periplasm] + H2O [periplasm] + Ubiquinone-8 [cytosol] => D-gluconate [periplasm] + H+ [periplasm] + Ubiquinol-8 [cytosol]

21. beta-D-Glucose:quinone 1-oxoreductase (menaquinone)
   beta D-glucose + Menaquinone 8 <=> Gluconolactone + Menaquinol 8  (cytosol)
   Genes: 1181750.3.4998_17.peg

22. beta-D-Glucose:quinone 1-oxoreductase (ubiquinone), irreversible
   beta D-glucose + Ubiquinone-8 => Gluconolactone + Ubiquinol-8  (cytosol)
   Genes: 1181750.3.4998_17.peg

23. ATP:Sedoheptulose 1-Phosphotransferase, EC 2.7.1.3
   Sedoheptulose + ATP <=> Sedoheptulose 1-phosphate + ADP + H+  (cytosol)
   Genes: A15I_RS03300
   KEGG R03819

24. L-idonate 5-dehydrogenase, EC 1.1.1.264
   5-Dehydro-D-gluconate + H+ + NADH <=> L-Idonate + NAD+  (cytosol)
   Genes: (A15I_RS01865 or WP_001197411.1) or (A15I_RS01865 or WP_001197411.1)
   MetaNetX MNXR21918

25. L-indonate 5-dehydrogenase (NADP), EC 1.1.1.264
   5-Dehydro-D-gluconate + H+ + NADPH => L-Idonate + NADP+  (cytosol)
   Genes: (A15I_RS01865 or WP_001197411.1) or (A15I_RS01865 or WP_001197411.1)
   MetaNetX MNXR6719

26. Phosphopentomutase, EC 5.4.2.-, 5.4.2.2, 5.4.2.7
   alpha-D-Ribose 1-phosphate <=> alpha-D-Ribose 5-phosphate  (cytosol)
   Genes: (WP_000090575.1 or A15I_RS01115 or WP_000816471.1) or A15I_RS02450
   MetaNetX MNXR103115

27. Phosphoribosylpyrophosphate Synthetase, EC 2.7.6.1
   ATP + alpha-D-Ribose 5-phosphate <=> AMP + H+ + 5-Phospho-alpha-D-ribose 1-diphosphate  (cytosol)
   Genes: A15I_RS18220 or WP_001298109.1
   MetaNetX MNXR103215

28. Ribokinase, EC 2.7.1.15
   ATP + D-ribose => ADP + H+ + alpha-D-Ribose 5-phosphate  (cytosol)
   Genes: WP_000621642.1 or A15I_RS04570 or WP_001538124.1 or WP_001309865.1
   MetaNetX MNXR103431

29. D-Ribulokinase, EC 2.7.1.47
   ATP + D-ribulose => ADP + H+ + D-ribulose 5-phosphate(2-)  (cytosol)
   Genes: (WP_000951845.1 or A15I_RS00700) or (WP_001195596.1 or A15I_RS14355)

30. L-ribulokinase (L-ribulose), EC 2.7.1.16
   ATP + L-Ribulose => ADP + H+ + L-Ribulose 5-phosphate  (cytosol)
   Genes: WP_000951845.1 or A15I_RS00700
   MetaNetX MNXR5448

31. Xylulokinase, EC 2.7.1.17
   ATP + D-xylulose => ADP + H+ + D-xylulose 5-phosphate(2-)  (cytosol)
   Genes: A15I_RS05575
   KEGG R01639; MetaNetX MNXR105255

Genes: A15I_RS01870, WP_000998695.1, WP_001309865.1, WP_001538124.1, WP_000621642.1, A15I_RS04570, A15I_RS01125, WP_000776031.1, 1181750.3.1815_2.peg, A15I_RS10375, A15I_RS14390, WP_000440775.1, WP_000301727.1, A15I_RS15415, WP_001273738.1, 1181750.3.1963_18.peg, A15I_RS01860, WP_000108330.1, A15I_RS06410, 1181750.3.4998_17.peg, A15I_RS03300, A15I_RS01865, WP_001197411.1, A15I_RS03585, 1181750.3.660_32.peg, WP_000090575.1, A15I_RS01115, WP_000816471.1, A15I_RS02450, A15I_RS18220, WP_001298109.1, WP_000951845.1, A15I_RS00700, WP_001195596.1, A15I_RS14355, A15I_RS06685, WP_000816280.1, 1181750.3.4487_40.peg, 1181750.3.2376_41.peg, 1181750.3.4877_41.peg, WP_000006832.1, 1181750.3.2377_42.peg, 1181750.3.2881_42.peg, A15I_RS05575

Subsystem: Pentose phosphate pathway